Lipid Metabolism in an organism or community that the file does not name
Subsystem of SRR9220450.asm1 (Gibbons-Lab/2021_microbiome_course_data), a genome-scale metabolic model of an organism or community that the file does not name. It holds 8 reactions and 7 genes.
The model file names no subsystems; reactions are grouped by the subsystem or pathway that their identifiers have in BiGG, VMH, KEGG or MetaCyc, so a group may be only a fragment of its pathway.

1. Alkaline phosphatase
   Dihydroxyacetone phosphate + H2O -> Dihydroxyacetone + Phosphate  (cytosol)
   Genes: k141_18_165

2. Glycerate kinase
   ATP + (R)-Glycerate -> 3-Phospho-D-glycerate + ADP + H+  (cytosol)
   Genes: k141_118_8 or k141_18_32

3. Glycerophosphodiester phosphodiesterase (Glycerophosphocholine)
   Sn-Glycero-3-phosphocholine + H2O -> Choline + Glycerol 3-phosphate + H+  (extracellular space)
   Genes: k141_26_87 or k141_96_10

4. Glycerophosphodiester phosphodiesterase (Glycerophosphoethanolamine)
   Glycerophosphoglycerol + H2O -> Glycerol 3-phosphate + Glycerol + H+  (extracellular space)
   Genes: k141_26_87 or k141_96_10

5. Glycerophosphodiester phosphodiesterase (Glycerophosphoserine)
   Glycerophosphoserine + H2O -> Glycerol 3-phosphate + H+ + L-Serine  (extracellular space)
   Genes: k141_26_87 or k141_96_10

6. Glycerophosphodiester phosphodiesterase (Glycerophosphoglycerol)
   Glycerophosphoglycerol [extracellular space] + H2O [cytosol] -> Glycerol 3-phosphate [cytosol] + Glycerol [cytosol] + H+ [cytosol]
   Genes: k141_26_87 or k141_96_10

7. Glycerol kinase (reversible)
   ATP + Glycerol -> ADP + Glycerol 3-phosphate + H+  (cytosol)
   Genes: k141_71_57

8. NAD diphosphatase, peroxisomal
   H2O + NAD+ <-> AMP + NMN + 2 H+  (cytosol)
   Genes: k141_124_137

Genes: k141_18_165, k141_118_8, k141_18_32, k141_71_57, k141_26_87, k141_96_10, k141_124_137